Purine metabolism - Shewanella sp. YLB-09
KEGG pathway shey00230
Organism: Shewanella sp. YLB-09 (Prokaryotes > Bacteria > other Gammaproteobacteria > Shewanella)
Derived from the reference map by orthology, which does not show that the pathway is active here.
Only part of this genome's gene assignments is listed here.
Class: Metabolism > Nucleotide metabolism

[De novo purine biosynthesis, PRPP + glutamine => IMP (module M00048, partly present)]
1) 5-Phospho-alpha-D-ribose 1-diphosphate + L-Glutamine => 5-Phosphoribosylamine. 5-Phosphoribosylamine + Diphosphate + L-Glutamate <=> L-Glutamine + 5-Phospho-alpha-D-ribose 1-diphosphate + H2O (R01072, EC 2.4.2.14). Catalysed by amidophosphoribosyltransferase: purF (FS418_09975).
2) 5-Phosphoribosylamine => 5'-Phosphoribosylglycinamide. Reaction R04144.
3) 5'-Phosphoribosylglycinamide => 5'-Phosphoribosyl-N-formylglycinamide. Reaction R04325 or R06974.
4) 5'-Phosphoribosyl-N-formylglycinamide => 2-(Formamido)-N1-(5'-phosphoribosyl)acetamidine. ATP + 5'-Phosphoribosyl-N-formylglycinamide + L-Glutamine + H2O <=> ADP + Orthophosphate + 2-(Formamido)-N1-(5'-phosphoribosyl)acetamidine + L-Glutamate (R04463, EC 6.3.5.3). Catalysed by phosphoribosylformylglycinamidine synthase: purL (FS418_17910).
5) 2-(Formamido)-N1-(5'-phosphoribosyl)acetamidine => Aminoimidazole ribotide. ATP + 2-(Formamido)-N1-(5'-phosphoribosyl)acetamidine <=> ADP + Orthophosphate + Aminoimidazole ribotide (R04208, EC 6.3.3.1). Catalysed by phosphoribosylformylglycinamidine cyclo-ligase: purM (FS418_15790).
6) Aminoimidazole ribotide => 5-Carboxyamino-1-(5-phospho-D-ribosyl)imidazole. Reaction R07404.
7) 5-Carboxyamino-1-(5-phospho-D-ribosyl)imidazole <=> 1-(5-Phospho-D-ribosyl)-5-amino-4-imidazolecarboxylate. Reaction R07405.
8) 1-(5-Phospho-D-ribosyl)-5-amino-4-imidazolecarboxylate <=> 1-(5'-Phosphoribosyl)-5-amino-4-(N-succinocarboxamide)-imidazole. Reaction R04591.
9) 1-(5'-Phosphoribosyl)-5-amino-4-(N-succinocarboxamide)-imidazole <=> 1-(5'-Phosphoribosyl)-5-amino-4-imidazolecarboxamide. 1-(5'-Phosphoribosyl)-5-amino-4-(N-succinocarboxamide)-imidazole <=> Fumarate + 1-(5'-Phosphoribosyl)-5-amino-4-imidazolecarboxamide (R04559, EC 4.3.2.2). Catalysed by adenylosuccinate lyase: purB (FS418_15495).
10) 1-(5'-Phosphoribosyl)-5-amino-4-imidazolecarboxamide => 1-(5'-Phosphoribosyl)-5-formamido-4-imidazolecarboxamide. 10-Formyltetrahydrofolate + 1-(5'-Phosphoribosyl)-5-amino-4-imidazolecarboxamide <=> Tetrahydrofolate + 1-(5'-Phosphoribosyl)-5-formamido-4-imidazolecarboxamide (R04560, EC 2.1.2.3). Catalysed by phosphoribosylaminoimidazolecarboxamide formyltransferase / IMP cyclohydrolase: purH (FS418_03640).
11) 1-(5'-Phosphoribosyl)-5-formamido-4-imidazolecarboxamide <=> IMP. IMP + H2O <=> 1-(5'-Phosphoribosyl)-5-formamido-4-imidazolecarboxamide (R01127, EC 3.5.4.10). Catalysed by phosphoribosylaminoimidazolecarboxamide formyltransferase / IMP cyclohydrolase: purH.

[Further reactions]
Inosine <=> Hypoxanthine. Inosine + Orthophosphate <=> Hypoxanthine + alpha-D-Ribose 1-phosphate (R01863, EC 2.4.2.1). Catalysed by purine-nucleoside phosphorylase: deoD (FS418_19310), deoD (FS418_20215).
Allantoate <=> Urea. Allantoate + H2O <=> (S)-Ureidoglycolate + Urea (R02422, EC 3.5.3.4). Catalysed by allantoicase: alc (FS418_13035).
N6-(1,2-Dicarboxyethyl)-AMP => AMP. N6-(1,2-Dicarboxyethyl)-AMP <=> Fumarate + AMP (R01083, EC 4.3.2.2). Catalysed by adenylosuccinate lyase: purB.
Xanthosine 5'-phosphate => GMP. ATP + Xanthosine 5'-phosphate + Ammonia <=> AMP + Diphosphate + GMP (R01230, EC 6.3.5.2). Catalysed by GMP synthase (glutamine-hydrolysing): guaA (FS418_17925).
Xanthosine 5'-phosphate => GMP. ATP + Xanthosine 5'-phosphate + L-Glutamine + H2O <=> AMP + Diphosphate + GMP + L-Glutamate (R01231, EC 6.3.5.2). Catalysed by GMP synthase (glutamine-hydrolysing): guaA.
Guanosine <=> Guanine. Guanosine + Orthophosphate <=> Guanine + alpha-D-Ribose 1-phosphate (R02147, EC 2.4.2.1). Catalysed by purine-nucleoside phosphorylase: deoD.
D-Ribose 5-phosphate => 5-Phospho-alpha-D-ribose 1-diphosphate. ATP + D-Ribose 5-phosphate <=> AMP + 5-Phospho-alpha-D-ribose 1-diphosphate (R01049, EC 2.7.6.1). Catalysed by ribose-phosphate pyrophosphokinase: prs (FS418_20575).
Hypoxanthine => IMP. IMP + Diphosphate <=> Hypoxanthine + 5-Phospho-alpha-D-ribose 1-diphosphate (R01132, EC 2.4.2.8). Catalysed by hypoxanthine phosphoribosyltransferase: hpt (FS418_05415).
Adenine <=> Deoxyadenosine. Deoxyadenosine + Orthophosphate <=> Adenine + 2-Deoxy-D-ribose 1-phosphate (R02557, EC 2.4.2.1). Catalysed by purine-nucleoside phosphorylase: deoD.
Deoxyinosine <=> Hypoxanthine. Deoxyinosine + Orthophosphate <=> Hypoxanthine + 2-Deoxy-D-ribose 1-phosphate (R02748, EC 2.4.2.1). Catalysed by purine-nucleoside phosphorylase: deoD.
Adenosine <=> Adenine. Adenosine + Orthophosphate <=> Adenine + alpha-D-Ribose 1-phosphate (R01561, EC 2.4.2.1). Catalysed by purine-nucleoside phosphorylase: deoD.
Xanthine => Xanthosine 5'-phosphate. Xanthosine 5'-phosphate + Diphosphate <=> Xanthine + 5-Phospho-alpha-D-ribose 1-diphosphate (R02142, EC 2.4.2.8). Catalysed by hypoxanthine phosphoribosyltransferase: hpt.
Xanthosine <=> Xanthine. Xanthosine + Orthophosphate <=> Xanthine + alpha-D-Ribose 1-phosphate (R02297, EC 2.4.2.1). Catalysed by purine-nucleoside phosphorylase: deoD.
Urea => HCO3- + Ammonia. Urea + 2 H2O <=> HCO3- + 2 Ammonia (R13420, EC 3.5.1.5). Catalysed by urease subunit alpha: ureC (FS418_21805); urease subunit gamma: ureA (FS418_21795).
ADP => dADP. dADP + Thioredoxin disulfide + H2O <=> Thioredoxin + ADP (R02017, EC 1.17.4.1). Catalysed by ribonucleoside-diphosphate reductase alpha chain: nrdA (FS418_14130).
ATP => AMP. ATP + H2O <=> AMP + Diphosphate (R00087, EC 3.6.1.9). Catalysed by nucleoside triphosphate diphosphatase: mazG (FS418_19685).
ATP => dATP. ATP + Formate <=> dATP + CO2 + H2O (R11634, EC 1.1.98.6). Catalysed by ribonucleoside-triphosphate reductase (formate): nrdD (FS418_09700), nrdD (FS418_18120).
Guanine => GMP. GMP + Diphosphate <=> Guanine + 5-Phospho-alpha-D-ribose 1-diphosphate (R01229, EC 2.4.2.8). Catalysed by hypoxanthine phosphoribosyltransferase: hpt.
GDP => dGDP. dGDP + Thioredoxin disulfide + H2O <=> GDP + Thioredoxin (R02019, EC 1.17.4.1). Catalysed by ribonucleoside-diphosphate reductase alpha chain: nrdA.
N6-Succino-2-amino-2'-deoxyadenylate => dZMP. N6-Succino-2-amino-2'-deoxyadenylate <=> dZMP + Fumarate (R12851, EC 4.3.2.2). Catalysed by adenylosuccinate lyase: purB.
Deoxyguanosine <=> Guanine. Deoxyguanosine + Orthophosphate <=> Guanine + 2-Deoxy-D-ribose 1-phosphate (R01969, EC 2.4.2.1). Catalysed by purine-nucleoside phosphorylase: deoD.
GTP => GMP. GTP + H2O <=> GMP + Diphosphate (R00426, EC 3.6.1.9). Catalysed by nucleoside triphosphate diphosphatase: mazG.
GTP => Guanosine 3'-diphosphate 5'-triphosphate. ATP + GTP <=> AMP + Guanosine 3'-diphosphate 5'-triphosphate (R00429, EC 2.7.6.5). Catalysed by GTP pyrophosphokinase: relA (FS418_19690); GTP diphosphokinase / guanosine-3',5'-bis(diphosphate) 3'-diphosphatase: spoT (FS418_25205).
Guanosine 3',5'-bis(diphosphate) <=> GDP. Guanosine 3',5'-bis(diphosphate) + H2O <=> GDP + Diphosphate (R00336, EC 3.1.7.2). Catalysed by GTP diphosphokinase / guanosine-3',5'-bis(diphosphate) 3'-diphosphatase: spoT.
GTP => dGTP. GTP + Formate <=> dGTP + CO2 + H2O (R11633, EC 1.1.98.6). Catalysed by ribonucleoside-triphosphate reductase (formate): nrdD.
ITP => IMP. ITP + H2O <=> IMP + Diphosphate (R00720, EC 3.6.1.66, 3.6.1.8). Catalysed by nucleoside triphosphate diphosphatase: mazG.
Sulfate => Adenylyl sulfate. ATP + Sulfate <=> Diphosphate + Adenylyl sulfate (R00529, EC 2.7.7.4). Catalysed by sulfate adenylyltransferase subunit 2: cysD (FS418_17260).

[Modules complete in this genome]
Adenine ribonucleotide biosynthesis, IMP => ADP,ATP (M00049)
PRPP biosynthesis, ribose-5P => PRPP (M00005)
